filtered-Reactions.tbl (DriesClose/Validation-PaRMMoSaHN): glycine betaine degradation III
Organism: an organism or community that the file does not name
5 reactions and 4 genes.

1. L-serine ammonia-lyase (rxn00165_c0), EC 4.3.1.17, 4.2.1.13
   L-Serine → Pyruvate + NH3  (cytosol)
   Genes: OCPOBL_03945 and OCPOBL_03950

2. L-Serine hydro-lyase (deaminating) (rxn00426_c0), EC 4.3.1.17, 4.2.1.13
   L-Serine ⇌ H2O + Dehydroalanine  (cytosol)
   Genes: OCPOBL_03945 and OCPOBL_03950

3. 2-Aminoacrylate aminohydrolase (rxn14245_c0), EC 4.3.1.17, 4.2.1.13
   H2O + Dehydroalanine → Pyruvate + NH3  (cytosol)
   Genes: OCPOBL_03945 and OCPOBL_03950

4. 5,10-Methylenetetrahydrofolate:glycine hydroxymethyltransferase (rxn00692_c0), EC 2.1.2.1
   H2O + Glycine + 5-10-Methylenetetrahydrofolate ⇌ L-Serine + Tetrahydrofolate  (cytosol)
   Genes: OCPOBL_23760 or OCPOBL_26930

5. 5,10-methylenetetrahydromethanopterin:glycine hydroxymethyltransferase (rxn15964_c0), EC 2.1.2.1
   L-Serine + H4MPT → H2O + Glycine + 5,10-Methylenetetrahydromethanopterin  (cytosol)
   Genes: OCPOBL_23760 or OCPOBL_26930

Genes: OCPOBL_03945, OCPOBL_03950, OCPOBL_23760, OCPOBL_26930